SR_RA_Cellulose (itsamit/BovineGut): Glyoxylate and dicarboxylate metabolism
Organism: an organism or community that the file does not name
16 reactions and 20 genes.
The model file names no subsystems; reactions are grouped by the subsystem or pathway that their identifiers have in BiGG, VMH, KEGG or MetaCyc, so a group may be only a fragment of its pathway.

1. Glycerate NAD plus oxidoreductase (rxn01280_c0sr), EC 1.1.1.60
   NAD + Glycerate ⇌ Tartronate semialdehyde + NADH + H+  (c0sr)
   Genes: fig|6666666.1104745.peg.2693 or fig|6666666.1104745.peg.2693

2. Glycerate NADP plus oxidoreductase (rxn01281_c0sr), EC 1.1.1.60
   NADP + Glycerate ⇌ NADPH + H+ + Tartronate semialdehyde  (c0sr)
   Genes: fig|6666666.1104745.peg.2693 or fig|6666666.1104745.peg.2693

3. R tartrate hydro lyase oxaloacetate forming (rxn00245_c0sr), EC 4.2.1.32
   Tartrate → H2O + Oxaloacetate  (c0sr)
   Genes: fig|6666666.1104745.peg.1579 or fig|6666666.1104745.peg.1580

4. rxn03440 (rxn03440_c0sr), EC 4.2.1.148
   L-erythro-3-Methylmalyl-CoA ⇌ Mesaconyl-CoA + H2O  (c0sr)
   Genes: fig|6666666.1104745.peg.365

5. Oxalate:CoA ligase (AMP-forming) (rxn01135_c0sr), EC 6.2.1.8
   Oxalate + ATP + CoA ⇌ Oxalyl-CoA + PPi + AMP  (c0sr)
   Genes: fig|6666666.1104745.peg.1714

6. glycine synthase (rxn00908_c0sr), EC 1.4.4.2, 1.8.1.4, 2.1.2.10
   NAD + Glycine + Tetrahydrofolate ⇌ NADH + CO2 + NH3 + 5-10-Methylenetetrahydrofolate  (c0sr)
   Genes: fig|6666666.1104745.peg.1619

7. 4 hydroxy 2 oxoglutarate glyoxylate lyase pyruvate forming (rxn00328_c0sr), EC 4.1.3.16, 4.1.3.42
   4-Hydroxy-2-oxoglutarate ⇌ Glyoxalate + Pyruvate  (c0sr)
   Genes: ((fig|6666666.1104745.peg.2252) and (fig|6666666.1104745.peg.2252)) or fig|6666666.1104745.peg.2252

8. 2-Phosphoglycolate phosphohydrolase (rxn00980_c0sr), EC 3.1.3.18
   2-Phosphoglycolate + H2O → Glycolate + Phosphate  (c0sr)
   Genes: fig|6666666.1104745.peg.2417

9. hydroxypyruvate carboxy lyase glycolaldehyde forming (rxn01014_c0sr), EC 4.1.1.40
   Hydroxypyruvate + H+ ⇌ CO2 + Glycolaldehyde  (c0sr)
   Genes: fig|6666666.1104745.peg.433 or fig|6666666.1104745.peg.1158

10. R tartrate hydro lyase oxaloacetate forming (rxn00245_c0ra), EC 4.2.1.32
   Tartrate → H2O + Oxaloacetate  (c0ra)
   Genes: fig|6666666.1104744.peg.3308 or fig|6666666.1104744.peg.373

11. rxn03440 (rxn03440_c0ra), EC 4.2.1.148
   L-erythro-3-Methylmalyl-CoA ⇌ Mesaconyl-CoA + H2O  (c0ra)
   Genes: fig|6666666.1104744.peg.2088

12. Oxalate:CoA ligase (AMP-forming) (rxn01135_c0ra), EC 6.2.1.8
   Oxalate + ATP + CoA ⇌ Oxalyl-CoA + PPi + AMP  (c0ra)
   Genes: fig|6666666.1104744.peg.3463

13. glycine synthase (rxn00908_c0ra), EC 1.4.4.2, 1.8.1.4, 2.1.2.10
   NAD + Glycine + Tetrahydrofolate ⇌ NADH + CO2 + NH3 + 5-10-Methylenetetrahydrofolate  (c0ra)
   Genes: fig|6666666.1104744.peg.285

14. 4 hydroxy 2 oxoglutarate glyoxylate lyase pyruvate forming (rxn00328_c0ra), EC 4.1.3.16, 4.1.3.42
   4-Hydroxy-2-oxoglutarate ⇌ Glyoxalate + Pyruvate  (c0ra)
   Genes: ((fig|6666666.1104744.peg.2355 or fig|6666666.1104744.peg.206) and (fig|6666666.1104744.peg.2355 or fig|6666666.1104744.peg.206)) or fig|6666666.1104744.peg.2355 or fig|6666666.1104744.peg.206

15. 2-Phosphoglycolate phosphohydrolase (rxn00980_c0ra), EC 3.1.3.18
   2-Phosphoglycolate + H2O → Glycolate + Phosphate  (c0ra)
   Genes: fig|6666666.1104744.peg.1403 or fig|6666666.1104744.peg.277

16. hydroxypyruvate carboxy lyase glycolaldehyde forming (rxn01014_c0ra), EC 4.1.1.40
   Hydroxypyruvate + H+ ⇌ Glycolaldehyde + CO2  (c0ra)
   Genes: fig|6666666.1104744.peg.520

Genes: fig|6666666.1104745.peg.2693, fig|6666666.1104745.peg.1579, fig|6666666.1104745.peg.1580, fig|6666666.1104745.peg.365, fig|6666666.1104745.peg.1714, fig|6666666.1104745.peg.1619, fig|6666666.1104745.peg.2252, fig|6666666.1104745.peg.2417, fig|6666666.1104745.peg.433, fig|6666666.1104745.peg.1158, fig|6666666.1104744.peg.3308, fig|6666666.1104744.peg.373, fig|6666666.1104744.peg.2088, fig|6666666.1104744.peg.3463, fig|6666666.1104744.peg.285, fig|6666666.1104744.peg.2355, fig|6666666.1104744.peg.206, fig|6666666.1104744.peg.1403, fig|6666666.1104744.peg.277, fig|6666666.1104744.peg.520